A KEGG organism pathway
Organism: Corynebacterium atypicum (Prokaryotes > Bacteria > Actinomycetota > Corynebacterium)
Genes are placed on KEGG's reference pathway by orthology. The organism may not use every step.

Reaction sequence 1
1) Oxaloacetate + Acetyl-CoA => Citrate. Citrate + CoA <=> Acetyl-CoA + H2O + Oxaloacetate (R00351, EC 2.3.3.1). Catalysed by citrate synthase: CATYP_03175.
2) Citrate => Isocitrate. Citrate <=> cis-Aconitate + H2O (R01325, EC 4.2.1.3). Catalysed by aconitate hydratase A / 2-methylisocitrate dehydratase: acnA (CATYP_05115). Then: Isocitrate <=> cis-Aconitate + H2O (R01900, EC 4.2.1.3). Catalysed by aconitate hydratase A / 2-methylisocitrate dehydratase: acnA. Alternatively: Citrate <=> Isocitrate (R01324, EC 4.2.1.3). Catalysed by aconitate hydratase A / 2-methylisocitrate dehydratase: acnA.
3) Isocitrate => 2-Oxoglutarate. Isocitrate + NADP+ <=> Oxalosuccinate + NADPH + H+ (R01899, EC 1.1.1.42). Catalysed by isocitrate dehydrogenase: CATYP_02500. Then: Oxalosuccinate <=> 2-Oxoglutarate + CO2 (R00268, EC 1.1.1.42). Catalysed by isocitrate dehydrogenase: CATYP_02500. Alternatively: Isocitrate + NADP+ <=> 2-Oxoglutarate + CO2 + NADPH + H+ (R00267, EC 1.1.1.42). Catalysed by isocitrate dehydrogenase: CATYP_02500.

Reaction sequence 2 (genes listed for only part of it)
1) Pyruvate => (S)-2-Acetolactate. (S)-2-Acetolactate + CO2 <=> 2 Pyruvate (R00226, EC 2.2.1.6). Catalysed by acetolactate synthase I/III small subunit: CATYP_06130.
2) (S)-2-Acetolactate <=> 3-Hydroxy-3-methyl-2-oxobutanoic acid (R05071, EC 1.1.1.86). Catalysed by ketol-acid reductoisomerase: CATYP_06125.
3) 3-Hydroxy-3-methyl-2-oxobutanoic acid => (R)-2,3-Dihydroxy-3-methylbutanoate. (R)-2,3-Dihydroxy-3-methylbutanoate + NADP+ <=> 3-Hydroxy-3-methyl-2-oxobutanoic acid + NADPH + H+ (R04440, EC 1.1.1.86). Catalysed by ketol-acid reductoisomerase: CATYP_06125.
Alternative to steps 2-3: (S)-2-Acetolactate => (R)-2,3-Dihydroxy-3-methylbutanoate. (R)-2,3-Dihydroxy-3-methylbutanoate + NADP+ <=> (S)-2-Acetolactate + NADPH + H+ (R04439, EC 1.1.1.86). Catalysed by ketol-acid reductoisomerase: CATYP_06125.
4) (R)-2,3-Dihydroxy-3-methylbutanoate => 3-Methyl-2-oxobutanoic acid. Reaction R04441. No gene is listed for this step.
5) 3-Methyl-2-oxobutanoic acid <=> L-Valine. L-Valine + 2-Oxoglutarate <=> 3-Methyl-2-oxobutanoic acid + L-Glutamate (R01214, EC 2.6.1.42). Catalysed by branched-chain amino acid aminotransferase: CATYP_07505.
6) New starting compound: 2-Oxobutanoate => (S)-2-Aceto-2-hydroxybutanoate. Pyruvate + 2-Oxobutanoate <=> (S)-2-Aceto-2-hydroxybutanoate + CO2 (R08648, EC 2.2.1.6). Catalysed by acetolactate synthase I/III small subunit: CATYP_06130.
7) (S)-2-Aceto-2-hydroxybutanoate <=> (R)-3-Hydroxy-3-methyl-2-oxopentanoate (R05069, EC 1.1.1.86). Catalysed by ketol-acid reductoisomerase: CATYP_06125.
8) (R)-3-Hydroxy-3-methyl-2-oxopentanoate => (R)-2,3-Dihydroxy-3-methylpentanoate. (R)-2,3-Dihydroxy-3-methylpentanoate + NADP+ <=> (R)-3-Hydroxy-3-methyl-2-oxopentanoate + NADPH + H+ (R05068, EC 1.1.1.86). Catalysed by ketol-acid reductoisomerase: CATYP_06125.
9) (R)-2,3-Dihydroxy-3-methylpentanoate => (S)-3-Methyl-2-oxopentanoic acid. Reaction R05070. No gene is listed for this step.
10) (S)-3-Methyl-2-oxopentanoic acid <=> L-Isoleucine. L-Isoleucine + 2-Oxoglutarate <=> (S)-3-Methyl-2-oxopentanoic acid + L-Glutamate (R02199, EC 2.6.1.42). Catalysed by branched-chain amino acid aminotransferase: CATYP_07505.

Reaction sequence 3 (genes listed for only part of it)
1) L-Glutamate => N-Acetyl-L-glutamate. Acetyl-CoA + L-Glutamate <=> CoA + N-Acetyl-L-glutamate (R00259, EC 2.3.1.1). Catalysed by N-acetylglutamate synthase: CATYP_09225.
2) N-Acetyl-L-glutamate => N-Acetyl-L-glutamate 5-phosphate. ATP + N-Acetyl-L-glutamate <=> ADP + N-Acetyl-L-glutamate 5-phosphate (R02649, EC 2.7.2.8). Catalysed by acetylglutamate kinase: CATYP_05740.
3) N-Acetyl-L-glutamate 5-phosphate => N-Acetyl-L-glutamate 5-semialdehyde. N-Acetyl-L-glutamate 5-semialdehyde + Orthophosphate + NADP+ <=> N-Acetyl-L-glutamate 5-phosphate + NADPH + H+ (R03443, EC 1.2.1.38). Catalysed by N-acetyl-gamma-glutamyl-phosphate reductase: CATYP_05750.
4) N-Acetyl-L-glutamate 5-semialdehyde => N-Acetylornithine. N-Acetylornithine + 2-Oxoglutarate <=> N-Acetyl-L-glutamate 5-semialdehyde + L-Glutamate (R02283, EC 2.6.1.11). Catalysed by acetylornithine/N-succinyldiaminopimelate aminotransferase: argD (CATYP_05735).
5) N-Acetylornithine => L-Ornithine. Reaction R00669 or R02282. No gene is listed for this step.

Reaction sequence 4 (genes listed for only part of it)
1) Pyruvate => (R)-2-Methylmalate. Reaction R07399. No gene is listed for this step.
2) (R)-2-Methylmalate => 2-Methylmaleate. (R)-2-Methylmalate <=> 2-Methylmaleate + H2O (R03896, EC 4.2.1.35). Catalysed by 3-isopropylmalate/(R)-2-methylmalate dehydratase large subunit: CATYP_05990; 3-isopropylmalate/(R)-2-methylmalate dehydratase small subunit: CATYP_05985.
3) 2-Methylmaleate => D-erythro-3-Methylmalate. 2-Methylmaleate + H2O <=> D-erythro-3-Methylmalate (R03898, EC 4.2.1.35). Catalysed by 3-isopropylmalate/(R)-2-methylmalate dehydratase large subunit: CATYP_05990; 3-isopropylmalate/(R)-2-methylmalate dehydratase small subunit: CATYP_05985.
4) D-erythro-3-Methylmalate => 2-Oxobutanoate. 2-Oxobutanoate + CO2 + NADH + H+ <=> D-erythro-3-Methylmalate + NAD+ (R00994, EC 1.1.1.85). Catalysed by 3-isopropylmalate dehydrogenase: CATYP_06100.

Reaction sequence 5 (genes listed for only part of it)
1) 3-Methyl-2-oxobutanoic acid + Acetyl-CoA => alpha-Isopropylmalate. Reaction R01213. No gene is listed for this step.
2) alpha-Isopropylmalate => (2R,3S)-3-Isopropylmalate. alpha-Isopropylmalate <=> 2-Isopropylmaleate + H2O (R03968, EC 4.2.1.33). Catalysed by 3-isopropylmalate/(R)-2-methylmalate dehydratase large subunit: CATYP_05990; 3-isopropylmalate/(R)-2-methylmalate dehydratase small subunit: CATYP_05985. Then: (2R,3S)-3-Isopropylmalate <=> 2-Isopropylmaleate + H2O (R04001, EC 4.2.1.33). Catalysed by 3-isopropylmalate/(R)-2-methylmalate dehydratase large subunit: CATYP_05990; 3-isopropylmalate/(R)-2-methylmalate dehydratase small subunit: CATYP_05985.
3) (2R,3S)-3-Isopropylmalate => 4-Methyl-2-oxopentanoate. (2R,3S)-3-Isopropylmalate + NAD+ <=> (2S)-2-Isopropyl-3-oxosuccinate + NADH + H+ (R04426, EC 1.1.1.85). Catalysed by 3-isopropylmalate dehydrogenase: CATYP_06100. Then: 4-Methyl-2-oxopentanoate + CO2 <=> (2S)-2-Isopropyl-3-oxosuccinate (R01652). Non-enzymatic.

Further reactions
L-Aspartate => 4-Phospho-L-aspartate. ATP + L-Aspartate <=> ADP + 4-Phospho-L-aspartate (R00480, EC 2.7.2.4). Catalysed by aspartate kinase: CATYP_00895.
4-Phospho-L-aspartate => L-Aspartate 4-semialdehyde. L-Aspartate 4-semialdehyde + Orthophosphate + NADP+ <=> 4-Phospho-L-aspartate + NADPH + H+ (R02291, EC 1.2.1.11). Catalysed by aspartate-semialdehyde dehydrogenase: CATYP_00900.
2-Oxoglutarate <=> L-Glutamate. L-Alanine + 2-Oxoglutarate <=> Pyruvate + L-Glutamate (R00258, EC 2.6.1.2). Catalysed by alanine-synthesizing transaminase: CATYP_09530.
2-Oxoglutarate => Succinyl-CoA. 2-Oxoglutarate + CoA + NAD+ <=> Succinyl-CoA + CO2 + NADH + H+ (R08549, EC 1.2.1.105). Catalysed by dihydrolipoyl dehydrogenase: CATYP_01495.
2-Oxoadipate => Glutaryl-CoA. 2-Oxoadipate + CoA + NAD+ <=> Glutaryl-CoA + CO2 + NADH + H+ (R01933, EC 1.2.1.-). Catalysed by dihydrolipoyl dehydrogenase: CATYP_01495.
Pyruvate => Acetyl-CoA. Pyruvate + CoA + NAD+ <=> Acetyl-CoA + CO2 + NADH + H+ (R00209, EC 1.2.1.104). Catalysed by pyruvate dehydrogenase E1 component: CATYP_07670; dihydrolipoyl dehydrogenase: CATYP_01495; pyruvate dehydrogenase E2 component (dihydrolipoyllysine-residue acetyltransferase): CATYP_07520.
(S)-2-Acetolactate => (R)-Acetoin. (S)-2-Acetolactate <=> (R)-Acetoin + CO2 (R02948, EC 4.1.1.5). Catalysed by acetolactate decarboxylase: CATYP_06805.
3-Methyl-2-oxobutanoic acid => 2-Methylpropanoyl-CoA. 3-Methyl-2-oxobutanoic acid + CoA + NAD+ <=> 2-Methylpropanoyl-CoA + CO2 + NADH + H+ (R01210, EC 1.2.1.25). Catalysed by dihydrolipoyl dehydrogenase: CATYP_01495.
2-Oxobutanoate <=> (S)-2-Aminobutanoate. (S)-2-Aminobutanoate + 2-Oxoglutarate <=> 2-Oxobutanoate + L-Glutamate (R10991, EC 2.6.1.42). Catalysed by branched-chain amino acid aminotransferase: CATYP_07505.
(S)-3-Methyl-2-oxopentanoic acid => (S)-2-Methylbutanoyl-CoA. (S)-3-Methyl-2-oxopentanoic acid + CoA + NAD+ <=> (S)-2-Methylbutanoyl-CoA + CO2 + NADH + H+ (R03171, EC 1.2.1.25). Catalysed by dihydrolipoyl dehydrogenase: CATYP_01495.
alpha-Isopropylmalate => (2R,3S)-3-Isopropylmalate. (2R,3S)-3-Isopropylmalate <=> alpha-Isopropylmalate (R10170, EC 4.2.1.33). Catalysed by 3-isopropylmalate/(R)-2-methylmalate dehydratase large subunit: CATYP_05990; 3-isopropylmalate/(R)-2-methylmalate dehydratase small subunit: CATYP_05985.
(2R,3S)-3-Isopropylmalate => 4-Methyl-2-oxopentanoate. (2R,3S)-3-Isopropylmalate + NAD+ <=> 4-Methyl-2-oxopentanoate + CO2 + NADH + H+ (R10052, EC 1.1.1.85). Catalysed by 3-isopropylmalate dehydrogenase: CATYP_06100.
4-Methyl-2-oxopentanoate <=> L-Leucine. L-Leucine + 2-Oxoglutarate <=> 4-Methyl-2-oxopentanoate + L-Glutamate (R01090, EC 2.6.1.42). Catalysed by branched-chain amino acid aminotransferase: CATYP_07505.
4-Methyl-2-oxopentanoate => 3-Methylbutanoyl-CoA. 4-Methyl-2-oxopentanoate + CoA + NAD+ <=> 3-Methylbutanoyl-CoA + CO2 + NADH + H+ (R01651, EC 1.2.1.25). Catalysed by dihydrolipoyl dehydrogenase: CATYP_01495.
L-Alanine <=> Pyruvate. L-Alanine + Glyoxylate <=> Pyruvate + Glycine (R00369, EC 2.6.1.44). Catalysed by alanine-glyoxylate transaminase / serine-glyoxylate transaminase / serine-pyruvate transaminase: CATYP_05085.
2-(2'-Methylthio)ethylmalic acid <=> 3-(2'-Methylthio)ethylmalic acid (R08620, EC 4.2.1.170). Catalysed by 3-isopropylmalate/(R)-2-methylmalate dehydratase large subunit: CATYP_05990.
Links 2-Oxo-5-methylthiopentanoic acid and Homomethionine. 2-Oxo-5-methylthiopentanoic acid + L-Amino acid <=> Homomethionine + 2-Oxo acid (R08622, EC 2.6.1.-). Catalysed by branched-chain amino acid aminotransferase: CATYP_07505.
2-(3'-Methylthio)propylmalic acid <=> 3-(3'-Methylthio)propylmalic acid (R08624, EC 4.2.1.170). Catalysed by 3-isopropylmalate/(R)-2-methylmalate dehydratase large subunit: CATYP_05990.
Links 2-Oxo-6-methylthiohexanoic acid and Dihomomethionine. 2-Oxo-6-methylthiohexanoic acid + L-Amino acid <=> Dihomomethionine + 2-Oxo acid (R08626, EC 2.6.1.-). Catalysed by branched-chain amino acid aminotransferase: CATYP_07505.
2-(4'-Methylthio)butylmalic acid <=> 3-(4'-Methylthio)butylmalic acid (R08628, EC 4.2.1.170). Catalysed by 3-isopropylmalate/(R)-2-methylmalate dehydratase large subunit: CATYP_05990.
2-(5'-Methylthio)pentylmalic acid <=> 3-(5'-Methylthio)pentylmalic acid (R08634, EC 4.2.1.170). Catalysed by 3-isopropylmalate/(R)-2-methylmalate dehydratase large subunit: CATYP_05990.
2-(6'-Methylthio)hexylmalic acid <=> 3-(6'-Methylthio)hexylmalic acid (R08641, EC 4.2.1.170). Catalysed by 3-isopropylmalate/(R)-2-methylmalate dehydratase large subunit: CATYP_05990.
2-(7'-Methylthio)heptylmalic acid <=> 3-(7'-Methylthio)heptylmalic acid (R08645, EC 4.2.1.170). Catalysed by 3-isopropylmalate/(R)-2-methylmalate dehydratase large subunit: CATYP_05990.

Name of this pathway: 2-Oxocarboxylic acid metabolism - Corynebacterium atypicum
KEGG pathway cax01210
Class: Pathway map

Modules complete in this genome
Citrate cycle, first carbon oxidation, oxaloacetate => 2-oxoglutarate (M00010)
Pyruvate oxidation, pyruvate => acetyl-CoA (M00307)
